iML1515 (ecModels, model): Histidine Metabolism
Organism: Escherichia coli str. K-12 substr. MG1655
10 reactions and 9 genes.

1. Phosphoribosylpyrophosphate synthetase, EC 2.7.6.1
   Alpha-D-Ribose 5-phosphate + ATP <=> H+ + 5-Phospho-alpha-D-ribose 1-diphosphate + AMP  (cytosol)
   Genes: prs [b1207]

2. ATP phosphoribosyltransferase, EC 2.4.2.17
   ATP + 5-Phospho-alpha-D-ribose 1-diphosphate => 1-(5-Phosphoribosyl)-ATP + Diphosphate  (cytosol)
   Genes: hisG [b2019]

3. Phosphoribosyl-ATP pyrophosphatase, EC 3.6.1.31
   1-(5-Phosphoribosyl)-ATP + H2O => 1-(5-Phosphoribosyl)-AMP + H+ + Diphosphate  (cytosol)
   Genes: hisI [b2026]

4. Phosphoribosyl-AMP cyclohydrolase, EC 3.5.4.19
   1-(5-Phosphoribosyl)-AMP + H2O => 1-(5-Phosphoribosyl)-5-[(5-phosphoribosylamino)methylideneamino]imidazole-4-carboxamide  (cytosol)
   Genes: hisI [b2026]

5. 1-(5-phosphoribosyl)-5-[(5-phosphoribosylamino)methylideneamino)imidazole-4-carboxamide isomerase, EC 5.3.1.16
   1-(5-Phosphoribosyl)-5-[(5-phosphoribosylamino)methylideneamino]imidazole-4-carboxamide <=> 5-[(5-phospho-1-deoxyribulos-1-ylamino)methylideneamino]-1-(5-phosphoribosyl)imidazole-4-carboxamide  (cytosol)
   Genes: hisA [b2024]

6. Imidazole-glycerol-3-phosphate synthase, EC 2.4.2.-, 4.1.3.-
   L-Glutamine + 5-[(5-phospho-1-deoxyribulos-1-ylamino)methylideneamino]-1-(5-phosphoribosyl)imidazole-4-carboxamide => H+ + 5-Amino-1-(5-Phospho-D-ribosyl)imidazole-4-carboxamide + D-erythro-1-(Imidazol-4-yl)glycerol 3-phosphate + L-Glutamate  (cytosol)
   Genes: hisH [b2023] and hisF [b2025]

7. Imidazoleglycerol-phosphate dehydratase, EC 4.2.1.19
   D-erythro-1-(Imidazol-4-yl)glycerol 3-phosphate => H2O + 3-(Imidazol-4-yl)-2-oxopropyl phosphate  (cytosol)
   Genes: hisB [b2022]

8. Histidinol-phosphate transaminase, EC 2.6.1.9
   L-Glutamate + 3-(Imidazol-4-yl)-2-oxopropyl phosphate => 2-Oxoglutarate + L-Histidinol phosphate  (cytosol)
   Genes: hisC [b2021]

9. Histidinol-phosphatase, EC 3.1.3.15
   L-Histidinol phosphate + H2O => Phosphate + L-Histidinol  (cytosol)
   Genes: hisB [b2022]

10. Histidinol dehydrogenase, EC 1.1.1.23
   2 NAD+ + H2O + L-Histidinol => 3 H+ + L-Histidine + 2 NADH  (cytosol)
   Genes: hisD [b2020]